target_model_Cluster32_terpene_nrps (kaist-sbml/gem): Purine and Pyrimidine Biosynthesis
Organism: an organism or community that the file does not name
21 reactions and 24 genes.

- GTP + IMP + L-Aspartate -> N6-(1,2-Dicarboxyethyl)-AMP + 2 H+ + Phosphate + GDP in the cytoplasm. adenylosuccinate synthase (EC 6.3.4.4), encoded by SVEN_RS16780.
- N6-(1,2-Dicarboxyethyl)-AMP <-> AMP + Fumarate in the cytoplasm. adenylsuccinate lyase (EC 4.3.2.2), encoded by SVEN_RS04130.
- (S)-2-[5-Amino-1-(5-phospho-D-ribosyl)imidazole-4-carboxamido]succinate <-> Fumarate + 5-Amino-1-(5-Phospho-D-ribosyl)imidazole-4-carboxamide in the cytoplasm. adenylosuccinate lyase (EC 4.3.2.2), encoded by SVEN_RS04130.
- 5-Amino-1-(5-Phospho-D-ribosyl)imidazole-4-carboxamide + 10-Formyltetrahydrofolate <-> 5-Formamido-1-(5-phospho-D-ribosyl)imidazole-4-carboxamide + 5,6,7,8-Tetrahydrofolate in the cytoplasm. phosphoribosylaminoimidazolecarboxamide formyltransferase (EC 2.1.2.3), encoded by SVEN_RS22295.
- H2O + IMP <-> 5-Formamido-1-(5-phospho-D-ribosyl)imidazole-4-carboxamide in the cytoplasm. IMP cyclohydrolase (EC 2.1.2.3, 3.5.4.10), encoded by SVEN_RS22295.
- 10-Formyltetrahydrofolate + N1-(5-Phospho-D-ribosyl)glycinamide <-> H+ + 5,6,7,8-Tetrahydrofolate + N2-Formyl-N1-(5-phospho-D-ribosyl)glycinamide in the cytoplasm. phosphoribosylglycinamide formyltransferase (EC 2.1.2.2), encoded by SVEN_RS22290.
- H2O + L-Glutamine + N2-Formyl-N1-(5-phospho-D-ribosyl)glycinamide + ATP -> 2-(Formamido)-N1-(5-phospho-D-ribosyl)acetamidine + ADP + Phosphate + H+ + L-Glutamate in the cytoplasm. phosphoribosylformylglycinamidine synthase (EC 6.3.5.3), encoded by SVEN_RS18975 and SVEN_RS18980 and SVEN_RS18985.
- 2-(Formamido)-N1-(5-phospho-D-ribosyl)acetamidine + ATP -> ADP + 5-amino-1-(5-phospho-D-ribosyl)imidazole + 2 H+ + Phosphate in the cytoplasm. phosphoribosylaminoimidazole synthase (EC 6.3.3.1), encoded by SVEN_RS19020.
- CO2 + 5-amino-1-(5-phospho-D-ribosyl)imidazole <-> 5-amino-1-(5-phospho-D-ribosyl)imidazole-4-carboxylate + H+ in the cytoplasm. phosphoribosylaminoimidazole carboxylase (EC 4.1.1.21), encoded by SVEN_RS13805 and SVEN_RS13810.
- L-Aspartate + 5-amino-1-(5-phospho-D-ribosyl)imidazole-4-carboxylate + ATP -> ADP + (S)-2-[5-Amino-1-(5-phospho-D-ribosyl)imidazole-4-carboxamido]succinate + H+ + Phosphate in the cytoplasm. phosphoribosylaminoimidazolesuccinocarboxamide synthase (EC 6.3.2.6), encoded by SVEN_RS18930.
- Carbamoyl phosphate + L-Aspartate -> Phosphate + H+ + N-Carbamoyl-L-aspartate in the cytoplasm. aspartate carbamoyltransferase (EC 2.1.3.2), encoded by SVEN_RS05285.
- (S)-Dihydroorotate + H2O <-> H+ + N-Carbamoyl-L-aspartate in the cytoplasm. dihydroorotase (EC 3.5.2.3), encoded by SVEN_RS05280 or SVEN_RS30310.
- ATP + Ammonium + UTP -> ADP + Phosphate + CTP + 2 H+ in the cytoplasm. CTP synthase (NH3) (EC 6.3.4.2), encoded by SVEN_RS06905.
- L-Glutamine + H2O + UTP + ATP -> L-Glutamate + ADP + 2 H+ + Phosphate + CTP in the cytoplasm. CTP synthase (glutamine) (EC 6.3.4.2), encoded by SVEN_RS06905.
- (S)-Dihydroorotate + Menaquinone 9 -> Menaquinol 9 + Orotate in the cytoplasm. dihydroorotic acid (menaquinone-9), encoded by SVEN_RS05260.
- Orotidine 5'-phosphate + Diphosphate <-> Orotate + 5-Phospho-alpha-D-ribose 1-diphosphate in the cytoplasm. orotate phosphoribosyltransferase (EC 2.4.2.10), encoded by SVEN_RS16885.
- 5-Phospho-alpha-D-ribose 1-diphosphate + H2O + L-Glutamine -> L-Glutamate + Diphosphate + 5-Phospho-beta-D-ribosylamine in the cytoplasm. glutamine phosphoribosyldiphosphate amidotransferase (EC 2.4.2.14), encoded by SVEN_RS19015.
- Glycine + 5-Phospho-beta-D-ribosylamine + ATP <-> ADP + H+ + Phosphate + N1-(5-Phospho-D-ribosyl)glycinamide in the cytoplasm. phosphoribosylglycinamide synthase (EC 6.3.4.13), encoded by SVEN_RS18915.
- Nicotinamide adenine dinucleotide + H2O + IMP -> Xanthosine 5'-phosphate + Nicotinamide adenine dinucleotide - reduced + H+ in the cytoplasm. IMP dehydrogenase (EC 1.1.1.205), encoded by (SVEN_RS22120 and SVEN_RS05135 and SVEN_RS22125) or SVEN_RS22120 or SVEN_RS05135.
- Xanthosine 5'-phosphate + H2O + L-Glutamine + ATP -> L-Glutamate + AMP + GMP + 2 H+ + Diphosphate in the cytoplasm. GMP synthase (EC 6.3.5.2), encoded by SVEN_RS22170.
- H+ + Orotidine 5'-phosphate -> CO2 + UMP in the cytoplasm. orotidine-5'-phosphate decarboxylase (EC 4.1.1.23), encoded by SVEN_RS05255.

Genes: SVEN_RS04130, SVEN_RS16780, SVEN_RS22295, SVEN_RS13805, SVEN_RS13810, SVEN_RS05285, SVEN_RS06905, SVEN_RS05260, SVEN_RS05280, SVEN_RS30310, SVEN_RS22290, SVEN_RS19015, SVEN_RS22170, SVEN_RS22120, SVEN_RS05135, SVEN_RS22125, SVEN_RS05255, SVEN_RS16885, SVEN_RS18915, SVEN_RS19020, SVEN_RS18930, SVEN_RS18975, SVEN_RS18980, SVEN_RS18985